Phycisphaera-mikurensis (paromita98/RECONSTRUCTION-OF-GENOME-SCALE-METABOLIC-MODEL): L-histidine biosynthesis
Organism: Phycisphaera mikurensis
11 reactions and 4 genes.

1. 1-(5-phospho-D-ribosyl)-ATP:diphosphate phospho-alpha-D-ribosyl-transferase, EC 2.4.2.17
   ATP + PRPP => H+ + PPi + Phosphoribosyl-ATP  (cytosol)
   Genes: NC_017080_1_1638370_1639248
   KEGG R01071; MetaNetX MNXR96132

2. Phosphoribosyl-ATP pyrophosphohydrolase, EC 3.6.1.31
   H2O + Phosphoribosyl-ATP => 2 H+ + PPi + Phosphoribosyl-AMP  (cytosol)
   KEGG R04035; MetaNetX MNXR103155

3. 1-(5-phospho-D-ribosyl)-AMP 1,6-hydrolase, EC 3.5.4.19
   H2O + Phosphoribosyl-AMP <=> phosphoribosylformiminoaicar-phosphate  (cytosol)
   KEGG R04037; MetaNetX MNXR103154

4. N-(5'-Phospho-D-ribosylformimino)-5-amino-1- (5''-phospho-D-ribosyl)-4-imidazolecarboxamide ketol-isomerase, EC 5.3.1.16
   H+ + phosphoribosylformiminoaicar-phosphate <=> phosphoribulosylformimino-AICAR-phosphate  (cytosol)
   KEGG R04640; MetaNetX MNXR103169

5. Imidazole-glycerol-3-phosphate synthase, EC 4.3.2.10
   2 H+ + L-Glutamate + D-erythro-imidazol-glycerol-phosphate + AICAR <=> L-Glutamine + phosphoribulosylformimino-AICAR-phosphate  (cytosol)
   Genes: NC_017080_1_3153407_3152592
   KEGG R04558; MetaNetX MNXR100811

6. L-Histidinol-phosphate phosphohydrolase, EC 3.1.3.15
   H2O + L-histidinol-phosphate => Phosphate + L-Histidinol  (cytosol)
   Genes: NC_017080_1_2822258_2821308
   KEGG R03013; MetaNetX MNXR100642

7. L-Histidinol:NAD+ oxidoreductase, EC 1.1.1.23
   H2O + 2 NAD + L-Histidinol => 3 H+ + 2 NADH + L-Histidine  (cytosol)
   Genes: NC_017080_1_2532517_2531231
   KEGG R01158; MetaNetX MNXR100587

8. L-Histidinol:NAD+ oxidoreductase, EC 1.1.1.23
   NAD + L-Histidinol <=> H+ + NADH + L-Histidinal  (cytosol)
   Genes: NC_017080_1_2532517_2531231
   KEGG R03012; MetaNetX MNXR107887

9. L-Histidinal:NAD+ oxidoreductase, EC 1.1.1.23
   H2O + NAD + L-Histidinal => 2 H+ + NADH + L-Histidine  (cytosol)
   Genes: NC_017080_1_2532517_2531231
   KEGG R01163; MetaNetX MNXR106847

10. 5-Amino-2-oxopentanoate:2-oxoglutarate aminotransferase, EC 2.6.1.9
   2-Oxoglutarate + L-histidinol-phosphate <=> L-Glutamate + imidazole acetol-phosphate  (cytosol)
   KEGG R03243; MetaNetX MNXR95852

11. D-erythro-1-(Imidazol-4-yl)glycerol 3-phosphate hydro-lyase, EC 4.2.1.19
   D-erythro-imidazol-glycerol-phosphate => H2O + imidazole acetol-phosphate  (cytosol)
   KEGG R03457; MetaNetX MNXR100813